Pyrimidine catabolism in Cutibacterium acnes ATCC 11828
Subsystem of AGORA2 Cutibacterium acnes ATCC 11828, a genome-scale metabolic model of Cutibacterium acnes ATCC 11828, version 2.01. It holds 16 reactions and 18 genes.

1. ATP:2-deoxy-5-hydroxymethylcytidine-5-diphosphate phosphotransferase (2DOHMC5DPT)
   2-Deoxy-5-hydroxymethylcytidine-5-diphosphate + ATP <=> 2-Deoxy-5-hydroxymethylcytidine-5-triphosphate + ADP  (cytosol)
   Genes: WP_032496520.1

2. dCMP deaminase irreversible (DCMPDAi)
   dCMP + Water + proton => dUMP + Ammonium  (cytosol)
   Genes: TIIST44_RS02540

3. 5-Nucleotidase (dUMP) (NTD1), EC 3.1.3.5, 3.1.3.89
   dUMP + Water => Deoxyuridine + hydrogenphosphate  (cytosol)
   Genes: TIIST44_RS03185 or TIIST44_RS03180 or TIIST44_RS03175 or TIIST44_RS00530

4. dCTP aminohydrolase (dUMP-forming) (DCTPAH)
   dCTP + 2 Water => dUMP + Ammonium + Diphosphate  (cytosol)
   Genes: TIIST44_RS01470 or WP_002514731.1

5. NAD dependent dihydoorotic acid dehydrogenase (DHORDnad)
   (S)-dihydroorotate + Nicotinamide adenine dinucleotide => proton + Nicotinamide adenine dinucleotide - reduced + Orotate  (cytosol)
   Genes: 1091045.3.1975_10.peg

6. DUTP Diphosphatase (DUTPDP), EC 3.6.1.-, 3.6.1.23, 3.6.1.9
   dUTP + Water => dUMP + proton + Diphosphate  (cytosol)
   Genes: (WP_002513663.1 or TIIST44_RS09250) or (WP_002514168.1 or TIIST44_RS03905)

7. 5-Nucleotidase (dCMP) (NTD3), EC 3.1.3.5, 3.1.3.89
   dCMP + Water => Deoxycytidine + hydrogenphosphate  (cytosol)
   Genes: TIIST44_RS03185 or TIIST44_RS00530 or TIIST44_RS03180 or TIIST44_RS03175

8. Deoxycytidine Deaminase (DCYTD), EC 3.5.4.5
   Deoxycytidine + Water + proton => Deoxyuridine + Ammonium  (cytosol)
   Genes: (WP_002514731.1 or TIIST44_RS01470) or TIIST44_RS01535

9. 5-Nucleotidase (CMP) (NTD4), EC 3.1.3.5, 3.1.3.91
   CMP + Water => Cytidine + hydrogenphosphate  (cytosol)
   Genes: TIIST44_RS03175 or TIIST44_RS03180 or TIIST44_RS00530 or TIIST44_RS03185

10. Cytidine Deaminase (CYTD), EC 3.5.4.5
   Cytidine + Water + proton => Ammonium + Uridine  (cytosol)
   Genes: (TIIST44_RS01470 or WP_002514731.1) or TIIST44_RS01535

11. 5-Nucleotidase (dTMP) (NTD5), EC 3.1.3.35, 3.1.3.5, 3.1.3.89
   dTMP + Water => hydrogenphosphate + Thymidine  (cytosol)
   Genes: TIIST44_RS03185 or TIIST44_RS03180 or TIIST44_RS03175 or TIIST44_RS00530

12. Thymidine Phosphorylase (TMDPP), EC 2.4.2.2, 2.4.2.4
   hydrogenphosphate + Thymidine <=> 2-Deoxy-D-ribose 1-phosphate + Thymine  (cytosol)
   Genes: WP_014604399.1 or TIIST44_RS07605

13. 5, 6-Dihydrothymine:NAD+ Oxidoreductase (r0330), EC 1.3.1.1
   proton + Nicotinamide adenine dinucleotide - reduced + Thymine => 5,6-dihydrothymine + Nicotinamide adenine dinucleotide  (cytosol)
   Genes: WP_002513503.1

14. P1,P4-Bis(5-nucleosyl)-tetraphosphate nucleotidohydrolase (UP4GH), EC 3.6.1.17
   Water + P1,P4-Bis(5-uridyl) tetraphosphate; UppppU <=> 2 proton + UMP + UTP  (cytosol)
   Genes: TIIST44_RS07575

15. 5-Nucleotidase (UMP) (NTD2), EC 3.1.3.5
   Water + UMP => hydrogenphosphate + Uridine  (cytosol)
   Genes: TIIST44_RS03185 or TIIST44_RS00530 or TIIST44_RS03180 or TIIST44_RS03175

16. 5, 6-Dihydrouracil:NAD+ Oxidoreductase (r0236), EC 1.3.1.1
   5,6-dihydrouracil + Nicotinamide adenine dinucleotide => proton + Nicotinamide adenine dinucleotide - reduced + uracil  (cytosol)
   Genes: WP_002513503.1